yeast (jcapels/SLIMErpy): Transport (part 2 of 6)
Organism: an organism or community that the file does not name
1077 reactions.
The model file names no subsystems; reactions are grouped by the subsystem or pathway that their identifiers have in BiGG, VMH, KEGG or MetaCyc, so a group may be only a fragment of its pathway.

- H+ [vacuole] + L-tyrosine [vacuole] → H+ [cytosol] + L-tyrosine [cytosol]. L-tyrosine transport, no gene assigned.
- L-tyrosine [cytosol] → L-tyrosine [mitochondrion]. tyrosine transport, no gene assigned.
- L-tyrosine [cytosol] ⇌ L-tyrosine [compartment p]. tyrosine transport, no gene assigned.
- H+ [extracellular space] + L-valine [extracellular space] ⇌ H+ [cytosol] + L-valine [cytosol]. L-valine transport, no gene assigned.
- L-valine [cytosol] ⇌ L-valine [mitochondrion]. valine transport, no gene assigned.
- lanosterol [extracellular space] ⇌ lanosterol [cytosol]. lanosterol transport, no gene assigned.
- lanosterol [cytosol] ⇌ lanosterol [erm]. lanosterol transport, cytoplasm-ER membrane, no gene assigned.
- lanosterol [erm] ⇌ lanosterol [lp]. lanosterol transport, ER membrane-lipid particle, no gene assigned.
- H+ [extracellular space] + maltose [extracellular space] → H+ [cytosol] + maltose [cytosol]. maltose transport, no gene assigned.
- N,N'-diformyldityrosine [cytosol] → N,N'-diformyldityrosine [extracellular space]. N,N'-diformyldityrosine transport, no gene assigned.
- NAD [cytosol] → NAD [mitochondrion]. NAD transport, no gene assigned.
- dAMP [mitochondrion] + NAD [cytosol] → dAMP [cytosol] + NAD [mitochondrion]. NAD transport, no gene assigned.
- AMP [mitochondrion] + NAD [cytosol] → AMP [cytosol] + NAD [mitochondrion]. NAD transport, no gene assigned.
- dGMP [mitochondrion] + NAD [cytosol] → dGMP [cytosol] + NAD [mitochondrion]. NAD transport, no gene assigned.
- nicotinate [extracellular space] ⇌ nicotinate [cytosol]. nicotinate transport, no gene assigned.
- H+ [cytosol] + ornithine [mitochondrion] → H+ [mitochondrion] + ornithine [cytosol]. ornithine transport, no gene assigned.
- H+ [extracellular space] + ornithine [extracellular space] ⇌ H+ [cytosol] + ornithine [cytosol]. orntithine transport, no gene assigned.
- H+ [cytosol] + oxaloacetate [cytosol] → H+ [mitochondrion] + oxaloacetate [mitochondrion]. oxaloacetate transport, no gene assigned.
- (R)-pantothenate [extracellular space] + H+ [extracellular space] ⇌ (R)-pantothenate [cytosol] + H+ [cytosol]. pantothenate transport, no gene assigned.
- pentaprenyl diphosphate [cytosol] ⇌ pentaprenyl diphosphate [mitochondrion]. pentaprenyl diphosphate transport, no gene assigned.
- phenethyl acetate [cytosol] → phenethyl acetate [extracellular space]. phenethyl acetate transport, no gene assigned.
- H+ [extracellular space] + phosphate [extracellular space] ⇌ H+ [cytosol] + phosphate [cytosol]. phosphate transport, no gene assigned.
- H+ [cytosol] + phosphate [cytosol] → H+ [mitochondrion] + phosphate [mitochondrion]. phosphate transport, no gene assigned.
- H+ [extracellular space] + potassium [extracellular space] ⇌ H+ [cytosol] + potassium [cytosol]. potassium transport, no gene assigned.
- H+ [extracellular space] + pyridoxine [extracellular space] ⇌ H+ [cytosol] + pyridoxine [cytosol]. pyridoxine symport, no gene assigned.
- H+ [extracellular space] + S-adenosyl-L-methionine [extracellular space] → H+ [cytosol] + S-adenosyl-L-methionine [cytosol]. S-adenosyl-L-methionine transport, no gene assigned.
- S-adenosyl-L-methionine [cytosol] ⇌ S-adenosyl-L-methionine [mitochondrion]. S-adenosyl-L-methionine transport, no gene assigned.
- S-adenosyl-L-methionine [cytosol] ⇌ S-adenosyl-L-methionine [erm]. S-adenosyl-L-methionine transport, cytoplasm-ER membrane, no gene assigned.
- H+ [extracellular space] + S-methyl-L-methionine [extracellular space] → H+ [cytosol] + S-methyl-L-methionine [cytosol]. S-methylmethionine permease, no gene assigned.
- H+ [extracellular space] + sodium [cytosol] ⇌ H+ [cytosol] + sodium [extracellular space]. sodium proton antiporter, no gene assigned.
- H+ [cytosol] + spermine [extracellular space] ⇌ H+ [extracellular space] + spermine [cytosol]. spermine transport, no gene assigned.
- H+ [vacuole] + spermine [cytosol] ⇌ H+ [cytosol] + spermine [vacuole]. spermine transport, no gene assigned.
- sulphate [extracellular space] → sulphate [cytosol]. sulfate uniport, no gene assigned.
- sulphite [cytosol] → sulphite [extracellular space]. sulfite transport, no gene assigned.
- taurine [cytosol] ⇌ taurine [extracellular space]. taurine transport, no gene assigned.
- TDP [cytosol] → TDP [mitochondrion]. thiamine diphosphate transport, no gene assigned.
- H+ [extracellular space] + thiamine [extracellular space] → H+ [cytosol] + thiamine [cytosol]. thiamine transport, no gene assigned.
- UDP-D-galactose [cytosol] → UDP-D-galactose [Golgi] [Golgi apparatus]. UDPgalactose transport, no gene assigned.
- H+ [extracellular space] + uracil [extracellular space] → H+ [cytosol] + uracil [cytosol]. uracil transport, no gene assigned.
- 2 H+ [extracellular space] + urea [extracellular space] ⇌ 2 H+ [cytosol] + urea [cytosol]. urea transport, no gene assigned.
- H+ [extracellular space] + uridine [extracellular space] → H+ [cytosol] + uridine [cytosol]. uridine transport, no gene assigned.
- FMN [mitochondrion] + H+ [cytosol] + UMP [mitochondrion] + UTP [cytosol] → FMN [cytosol] + H+ [mitochondrion] + UMP [cytosol] + UTP [mitochondrion]. UTP transport, no gene assigned.
- UMP [cytosol] ⇌ UMP [nucleus]. UMP transport, no gene assigned.
- 2 H+ [cytosol] + UMP [mitochondrion] + UTP [cytosol] → 2 H+ [mitochondrion] + UMP [cytosol] + UTP [mitochondrion]. UTP/UMP antiport, no gene assigned.
- H2O [extracellular space] ⇌ H2O [cytosol]. water diffusion, no gene assigned.
- zymosterol [extracellular space] ⇌ zymosterol [ce]. zymosterol transport, no gene assigned.
- zymosterol [ce] ⇌ zymosterol [cytosol]. zymosterol transport, no gene assigned.
- zymosterol [cytosol] ⇌ zymosterol [erm]. zymosterol transport, cytoplasm-ER membrane, no gene assigned.
- zymosterol [erm] ⇌ zymosterol [lp]. zymosterol transport, ER membrane-lipid particle, no gene assigned.
- H+ [cytosol] + trehalose [cytosol] ⇌ H+ [extracellular space] + trehalose [extracellular space]. trehalose transporter, no gene assigned.
- ATP [cytosol] + H2O [cytosol] + lauroyl-CoA [cytosol] → ADP [cytosol] + H+ [cytosol] + lauroyl-CoA [compartment p] + phosphate [cytosol]. fatty acyl-CoA transport via ABC system (C12:0), no gene assigned.
- ATP [cytosol] + H2O [cytosol] + myristoyl-CoA [cytosol] → ADP [cytosol] + H+ [cytosol] + myristoyl-CoA [compartment p] + phosphate [cytosol]. fatty acyl-CoA transport via ABC system (C14:0), no gene assigned.
- ATP [cytosol] + H2O [cytosol] + palmitoyl-CoA [cytosol] → ADP [cytosol] + H+ [cytosol] + palmitoyl-CoA [compartment p] + phosphate [cytosol]. fatty acyl-CoA transport via ABC system (C16:0), no gene assigned.
- ATP [cytosol] + H2O [cytosol] + palmitoleoyl-CoA [cytosol] → ADP [cytosol] + H+ [cytosol] + phosphate [cytosol] + palmitoleoyl-CoA [compartment p]. fatty acyl-CoA transport via ABC system (C16:1), no gene assigned.
- ATP [cytosol] + H2O [cytosol] + stearoyl-CoA [cytosol] → ADP [cytosol] + H+ [cytosol] + phosphate [cytosol] + stearoyl-CoA [compartment p]. fatty acyl-CoA transport via ABC system (C18:0), no gene assigned.
- ATP [cytosol] + H2O [cytosol] + oleoyl-CoA [cytosol] → ADP [cytosol] + H+ [cytosol] + oleoyl-CoA [compartment p] + phosphate [cytosol]. fatty acyl-CoA transport via ABC system (C18:1), no gene assigned.
- myo-inositol 1,3,4,5,6-pentakisphosphate [cytosol] ⇌ myo-inositol 1,3,4,5,6-pentakisphosphate [nucleus]. 1D-myo-inositol 1,3,4,5,6-pentakisphosphate diffusion, no gene assigned.
- 1D-myo-inositol 1-phosphate [er] ⇌ 1D-myo-inositol 1-phosphate [cytosol]. 1D-myo-inositol 1-phosphate transport, no gene assigned.
- 7-phospho-2-dehydro-3-deoxy-D-arabino-heptonic acid [cytosol] ⇌ 7-phospho-2-dehydro-3-deoxy-D-arabino-heptonic acid [mitochondrion]. 2-dehydro-3-deoxy-D-arabino-heptonate7-phohsphate transport, no gene assigned.
- 2-dehydropantoate [cytosol] ⇌ 2-dehydropantoate [mitochondrion]. 2-dehydropantoate transport, no gene assigned.
- 2-isopropylmalate [cytosol] ⇌ 2-isopropylmalate [extracellular space]. 2-isopropylmalate transport, no gene assigned.
- 2-isopropylmalate [cytosol] ⇌ 2-isopropylmalate [mitochondrion]. 2-isopropylmalate transport, no gene assigned.
- 2-methylbutanol [cytosol] ⇌ 2-methylbutanol [extracellular space]. 2-methyl-1-butanol transport, no gene assigned.
- 2-methylbutanol [cytosol] ⇌ 2-methylbutanol [mitochondrion]. 2-methyl-1-butanol transport, no gene assigned.
- 2-methylbutanal [cytosol] ⇌ 2-methylbutanal [extracellular space]. 2-methylbutanal transport, no gene assigned.
- 2-methylbutanal [cytosol] ⇌ 2-methylbutanal [mitochondrion]. 2-methylbutanal transport, no gene assigned.
- isobutyraldehyde [cytosol] ⇌ isobutyraldehyde [extracellular space]. 2-methylpropanal transport, no gene assigned.
- isobutyraldehyde [cytosol] ⇌ isobutyraldehyde [mitochondrion]. 2-methylpropanal transport, no gene assigned.
- 2-oxobutanoate [cytosol] ⇌ 2-oxobutanoate [mitochondrion]. 2-oxobutanoate transporter, no gene assigned.
- 2-phenylethanol [extracellular space] ⇌ 2-phenylethanol [cytosol]. 2-phenylethanol transport, no gene assigned.
- 2-phenylethanol [mitochondrion] ⇌ 2-phenylethanol [cytosol]. 2-phenylethanol transport, no gene assigned.
- (2S)-2-isopropyl-3-oxosuccinate [cytosol] ⇌ (2S)-2-isopropyl-3-oxosuccinate [mitochondrion]. 3-carboxy-4-methyl-2-oxopentanoate transport, no gene assigned.
- (S)-3-methyl-2-oxopentanoate [extracellular space] ⇌ (S)-3-methyl-2-oxopentanoate [cytosol]. 3-methyl-oxopentanoate trasport, no gene assigned.
- (S)-3-methyl-2-oxopentanoate [cytosol] ⇌ (S)-3-methyl-2-oxopentanoate [mitochondrion]. 3-methyl-2-oxopentanoate transport, no gene assigned.
- 3-methylbutanal [cytosol] ⇌ 3-methylbutanal [extracellular space]. 3-methylbutanal transport, no gene assigned.
- 3-methylbutanal [cytosol] ⇌ 3-methylbutanal [mitochondrion]. 3-methylbutanal transport, no gene assigned.
- 3-hexaprenyl-4-hydroxybenzoic acid [cytosol] ⇌ 3-hexaprenyl-4-hydroxybenzoic acid [mitochondrion]. 3-octaprenyl-4-hydroxybenzoate transport, no gene assigned.
- 4-aminobenzoate [cytosol] ⇌ 4-aminobenzoate [extracellular space]. 4-aminobenzoate transport, no gene assigned.
- 4-aminobenzoate [cytosol] ⇌ 4-aminobenzoate [mitochondrion]. 4-aminobenzoate transport, no gene assigned.
- 4-hydroxy-2-oxoglutarate [cytosol] ⇌ 4-hydroxy-2-oxoglutarate [mitochondrion]. 4-hydroxy-2-oxoglutarate transport, no gene assigned.
- 4-hydroxy-2-oxoglutarate [cytosol] ⇌ 4-hydroxy-2-oxoglutarate [compartment p]. 4-hydroxy-2-oxoglutarate transport, no gene assigned.
- 4-hydroxybenzoate [cytosol] ⇌ 4-hydroxybenzoate [mitochondrion]. 4-hydroxybenzoate transport, no gene assigned.
- 7,8-diaminononanoate [extracellular space] ⇌ 7,8-diaminononanoate [cytosol]. 7,8-diaminononanoate transport, no gene assigned.
- acetaldehyde [mitochondrion] ⇌ acetaldehyde [cytosol]. acetaldehyde transport, no gene assigned.
- acetaldehyde [extracellular space] ⇌ acetaldehyde [cytosol]. acetaldehyde transport, no gene assigned.
- acetyl-CoA [cytosol] ⇌ acetyl-CoA [nucleus]. acetyl-CoA transport, no gene assigned.
- O-acetylcarnitine [compartment p] → O-acetylcarnitine [cytosol]. acetylcarnitine transport, no gene assigned.
- ADP [cytosol] ⇌ ADP [nucleus]. ADP transport, no gene assigned.
- ADP [cytosol] ⇌ ADP [er]. ADP transport, no gene assigned.
- AMP [nucleus] ⇌ AMP [cytosol]. AMP transport, no gene assigned.
- ATP [cytosol] ⇌ ATP [nucleus]. ATP diffusion, no gene assigned.
- ATP [cytosol] ⇌ ATP [er]. ATP transport, no gene assigned.
- bicarbonate [cytosol] ⇌ bicarbonate [nucleus]. bicarbonate transport, no gene assigned.
- CDP [cytosol] ⇌ CDP [nucleus]. CDP transport, no gene assigned.
- ceramide-1 (C24) [Golgi] [Golgi apparatus] ⇌ ceramide-1 (C24) [er]. ceramide transport, no gene assigned.
- ceramide-2 (C24) [Golgi] [Golgi apparatus] ⇌ ceramide-2 (C24) [er]. ceramide transport, no gene assigned.
- ceramide-4 (C24) [Golgi] [Golgi apparatus] ⇌ ceramide-4 (C24) [er]. ceramide transport, no gene assigned.
- ceramide-1 (C26) [Golgi] [Golgi apparatus] ⇌ ceramide-1 (C26) [er]. ceramide transport, no gene assigned.
- ceramide-2 (C26) [Golgi] [Golgi apparatus] ⇌ ceramide-2 (C26) [er]. ceramide transport, no gene assigned.
- ceramide-4 (C26) [Golgi] [Golgi apparatus] ⇌ ceramide-4 (C26) [er]. ceramide transport, no gene assigned.
- citrate [extracellular space] ⇌ citrate [cytosol]. citrate transport, no gene assigned.
- 2-oxoglutarate [cytosol] + citrate [mitochondrion] ⇌ 2-oxoglutarate [mitochondrion] + citrate [cytosol]. AKG transporter, mitochonrial, no gene assigned.
- 2-oxoadipic acid [mitochondrion] + 2-oxoglutarate [cytosol] ⇌ 2-oxoadipic acid [cytosol] + 2-oxoglutarate [mitochondrion]. 2-oxoadipate and 2-oxoglutarate transport, no gene assigned.
- (S)-malate [cytosol] + 2-oxoglutarate [mitochondrion] → (S)-malate [mitochondrion] + 2-oxoglutarate [cytosol]. oxoglutarate/malate exchange, no gene assigned.
- (S)-malate [mitochondrion] + citrate [cytosol] ⇌ (S)-malate [cytosol] + citrate [mitochondrion]. citrate transport, no gene assigned.
- (S)-malate [cytosol] + phosphate [mitochondrion] → (S)-malate [mitochondrion] + phosphate [cytosol]. malate transport, no gene assigned.
- (S)-malate [extracellular space] + 2-oxoglutarate [cytosol] ⇌ (S)-malate [cytosol] + 2-oxoglutarate [extracellular space]. alpha-ketoglutarate/malate transporter, no gene assigned.
- (S)-malate [cytosol] + citrate [compartment p] ⇌ (S)-malate [compartment p] + citrate [cytosol]. citrate/malate antiport, no gene assigned.
- (S)-malate [compartment p] + oxaloacetate [cytosol] ⇌ (S)-malate [cytosol] + oxaloacetate [compartment p]. malate/oxaloacetate shuttle, no gene assigned.
- (S)-malate [extracellular space] ⇌ (S)-malate [cytosol]. L-malate transport, no gene assigned.
- citrate [cytosol] + phosphoenolpyruvate [mitochondrion] ⇌ citrate [mitochondrion] + phosphoenolpyruvate [cytosol]. citrate transport, no gene assigned.
- citrate [cytosol] + isocitrate [mitochondrion] ⇌ citrate [mitochondrion] + isocitrate [cytosol]. citrate transport, no gene assigned.
- citrate [cytosol] + isocitrate [compartment p] ⇌ citrate [compartment p] + isocitrate [cytosol]. citrate/isocitrate antiport, no gene assigned.
- 2-oxoglutarate [extracellular space] ⇌ 2-oxoglutarate [cytosol]. 2-oxoglutarate transport, no gene assigned.
- 2-oxoglutarate [cytosol] ⇌ 2-oxoglutarate [nucleus]. 2-oxoglutarate transport, no gene assigned.
- 2-oxoglutarate [cytosol] ⇌ 2-oxoglutarate [compartment p]. AKG transporter, peroxisome, no gene assigned.
- CO2 [cytosol] ⇌ CO2 [er]. CO2 transport, no gene assigned.
- CO2 [nucleus] ⇌ CO2 [cytosol]. CO2 transport, no gene assigned.
- CO2 [cytosol] ⇌ CO2 [compartment p]. CO2 transport, no gene assigned.
- CO2 [cytosol] ⇌ CO2 [mitochondrion]. CO2 transport, no gene assigned.
- CO2 [cytosol] ⇌ CO2 [extracellular space]. CO2 transport, no gene assigned.
- CoA [cytosol] ⇌ CoA [er]. coenzyme A transport, no gene assigned.
- CoA [cytosol] ⇌ CoA [nucleus]. coenzyme A transport, no gene assigned.
- CoA [compartment p] ⇌ CoA [cytosol]. coenzyme A transport, no gene assigned.
- complex sphingolipid [Golgi] [Golgi apparatus] ⇌ complex sphingolipid [cytosol]. complex sphingolipid transport, no gene assigned.
- D-arabinose [extracellular space] ⇌ D-arabinose [cytosol]. D-arabinose transport, no gene assigned.
- D-erythrose 4-phosphate [cytosol] ⇌ D-erythrose 4-phosphate [mitochondrion]. D-erythrose 4-phosphate transport, no gene assigned.
- alpha-D-glucosamine 6-phosphate [extracellular space] ⇌ alpha-D-glucosamine 6-phosphate [cytosol]. D-glucosamine 6-phosphate uniport, no gene assigned.
- D-glucitol [extracellular space] ⇌ D-glucitol [cytosol]. D-sorbitol transport, no gene assigned.
- D-xylose [extracellular space] ⇌ D-xylose [cytosol]. D-xylose transport, no gene assigned.
- dADP [cytosol] ⇌ dADP [nucleus]. dADP transport, no gene assigned.
- dCDP [cytosol] ⇌ dCDP [nucleus]. dCDP transport, no gene assigned.
- deamido-NAD(+) [cytosol] ⇌ deamido-NAD(+) [nucleus]. deamino-NAD+ diffusion, no gene assigned.
- 2'-deoxyadenosine [extracellular space] → 2'-deoxyadenosine [cytosol]. deoxyadenosine transport, no gene assigned.
- deoxycytidine [extracellular space] → deoxycytidine [cytosol]. deoxycytidine transport, no gene assigned.
- 2'-deoxyguanosine [extracellular space] → 2'-deoxyguanosine [cytosol]. deoxyguanosine transport, no gene assigned.
- 2'-deoxyinosine [extracellular space] → 2'-deoxyinosine [cytosol]. deoxyinosine transport, no gene assigned.
- 2'-deoxyuridine [extracellular space] → 2'-deoxyuridine [cytosol]. deoxyuridine transport, no gene assigned.
- dGDP [cytosol] ⇌ dGDP [nucleus]. dGDP transport, no gene assigned.
- 7,8-dihydroneopterin [cytosol] ⇌ 7,8-dihydroneopterin [mitochondrion]. dhnpt transport, no gene assigned.
- dihydrofolic acid [cytosol] ⇌ dihydrofolic acid [mitochondrion]. dihydrofolate transport, no gene assigned.
- 7,8-dihydropteroate [cytosol] ⇌ 7,8-dihydropteroate [mitochondrion]. dihydropteroate transport, no gene assigned.
- dihydroxyacetone phosphate [mitochondrion] ⇌ dihydroxyacetone phosphate [cytosol]. dihydroxyacetone phosphate transport, no gene assigned.
- dihydroxyacetone phosphate [cytosol] ⇌ dihydroxyacetone phosphate [erm]. dihydroxyacetone phosphate transport, cytoplasm-ER membrane, no gene assigned.
- dihydroxyacetone phosphate [cytosol] ⇌ dihydroxyacetone phosphate [lp]. dihydroxyacetone phosphate transport, cytoplasm-lipid particle, no gene assigned.
- diphosphate [cytosol] ⇌ diphosphate [compartment p]. diphosphate transport, no gene assigned.
- dolichyl phosphate [cytosol] ⇌ dolichyl phosphate [er]. dolichol phosphate transport, no gene assigned.
- dTTP [extracellular space] ⇌ dTTP [cytosol]. dTTP uniport, no gene assigned.
- dUDP [cytosol] ⇌ dUDP [nucleus]. dUDP diffusion, no gene assigned.
- dUMP [cytosol] ⇌ dUMP [nucleus]. dUMP transport, no gene assigned.
- ethanol [cytosol] ⇌ ethanol [extracellular space]. ethanol transport, no gene assigned.
- ethanol [cytosol] ⇌ ethanol [mitochondrion]. ethanol transport, mitochondrial, no gene assigned.
- farnesyl diphosphate [cytosol] ⇌ farnesyl diphosphate [mitochondrion]. farnesyl diphosphate transport, no gene assigned.
- myristate [extracellular space] ⇌ myristate [cytosol]. myristate (n-C14:0) transport, no gene assigned.
- myristate [cytosol] ⇌ myristate [compartment p]. fatty acid transport, no gene assigned.
- myristate [cytosol] ⇌ myristate [erm]. myristate transport, cytoplasm-ER membrane, no gene assigned.
- myristate [erm] ⇌ myristate [lp]. myristate transport, ER membrane-lipid particle, no gene assigned.
- formate [mitochondrion] → formate [cytosol]. formate transport, no gene assigned.
- formate [extracellular space] ⇌ formate [cytosol]. formate transport, no gene assigned.
- fumarate [extracellular space] ⇌ fumarate [cytosol]. formate transport, no gene assigned.
- GDP [Golgi] [Golgi apparatus] ⇌ GDP [cytosol]. GDP transport, no gene assigned.
- GDP [cytosol] ⇌ GDP [nucleus]. GDP transport, no gene assigned.
- glycerol 3-phosphate [cytosol] ⇌ glycerol 3-phosphate [mitochondrion]. glycerol-3-phosphate shuttle, no gene assigned.
- glycerol 3-phosphate [mitochondrion] ⇌ glycerol 3-phosphate [mitochondrial membrane]. glycerol 3-phosphate transport, mitochondrion-mitochondrial membrane, no gene assigned.
- glycolaldehyde [extracellular space] ⇌ glycolaldehyde [cytosol]. glycoaldehyde transport, no gene assigned.
- glycolaldehyde [cytosol] ⇌ glycolaldehyde [mitochondrion]. glycoaldehyde transport, no gene assigned.
- glyoxylate [cytosol] ⇌ glyoxylate [extracellular space]. glyoxylate transport, no gene assigned.
- glyoxylate [cytosol] ⇌ glyoxylate [compartment p]. glyoxylate transport, no gene assigned.
- guanosine [extracellular space] → guanosine [cytosol]. guanosine transport, no gene assigned.
- guanosine [cytosol] → guanosine [mitochondrion]. guanosine transport, no gene assigned.
- H+ [extracellular space] → H+ [cytosol]. H+ diffusion, no gene assigned.
- H+ [cytosol] ⇌ H+ [er]. H+ diffusion, no gene assigned.
- H+ [cytosol] ⇌ H+ [lp]. H+ diffusion, no gene assigned.
- H+ [cytosol] ⇌ H+ [nucleus]. H+ diffusion, no gene assigned.
- H+ [cytosol] ⇌ H+ [compartment p]. H+ diffusion, no gene assigned.
- H+ [cytosol] ⇌ H+ [vacuole]. H+ diffusion, no gene assigned.
- palmitate [extracellular space] ⇌ palmitate [cytosol]. hexadecanoate (n-C16:0) transport, no gene assigned.
- palmitate [cytosol] ⇌ palmitate [compartment p]. fatty acid transport, no gene assigned.
- palmitate [cytosol] ⇌ palmitate [erm]. palmitate transport, cytoplasm-ER membrane, no gene assigned.
- palmitate [cytosol] ⇌ palmitate [lp]. hexadecanoate (n-C16:0) transport, cytoplasm-lipid particle, no gene assigned.
- palmitate [ce] ⇌ palmitate [cytosol]. palmitate transport, cell envelope-cytoplasm, no gene assigned.
- palmitate [mitochondrial membrane] ⇌ palmitate [cytosol]. palmitate transport, mitochondrial membrane-cytoplasm, no gene assigned.
- palmitoleate [extracellular space] ⇌ palmitoleate [cytosol]. hexadecenoate (n-C16:1) transport, no gene assigned.
- palmitoleate [cytosol] ⇌ palmitoleate [compartment p]. fatty acid transport, no gene assigned.
- palmitoleate [cytosol] ⇌ palmitoleate [erm]. palmitoleate transport, cytoplasm-ER membrane, no gene assigned.
- palmitoleate [cytosol] ⇌ palmitoleate [lp]. hexadecenoate (n-C16:1) transport, cytoplasm-lipid particle, no gene assigned.
- palmitoleate [ce] ⇌ palmitoleate [cytosol]. palmitoleate transport, cell envelope-cytoplasm, no gene assigned.
- hydrogen peroxide [cytosol] ⇌ hydrogen peroxide [nucleus]. hydrogen peroxide transport, no gene assigned.
- 3-hydroxy-3-methylglutaryl-CoA [cytosol] ⇌ 3-hydroxy-3-methylglutaryl-CoA [mitochondrion]. hydroxymethylglutaryl-CoA transport, no gene assigned.
- hypoxanthine [extracellular space] ⇌ hypoxanthine [cytosol]. hypoxanthine transport, no gene assigned.
- indol-3-ylacetaldehyde [cytosol] ⇌ indol-3-ylacetaldehyde [mitochondrion]. indole-3-acetaldehyde transport, no gene assigned.
- indol-3-ylacetaldehyde [cytosol] ⇌ indol-3-ylacetaldehyde [extracellular space]. indole-3-acetaldehyde transport, no gene assigned.
- indole-3-acetate [cytosol] ⇌ indole-3-acetate [mitochondrion]. indole-3-acetate transport, no gene assigned.
- inosine [extracellular space] → inosine [cytosol]. inosine transport, no gene assigned.
- myo-inositol hexakisphosphate [cytosol] ⇌ myo-inositol hexakisphosphate [nucleus]. inositol hexakisphosphate transport, no gene assigned.
- isoamylol [cytosol] ⇌ isoamylol [extracellular space]. isoamyl alcohol transport, no gene assigned.
- isoamylol [cytosol] ⇌ isoamylol [mitochondrion]. isoamyl alcohol transport, no gene assigned.
- isobutanol [cytosol] ⇌ isobutanol [extracellular space]. isobutyl alcohol transport, no gene assigned.
- isobutanol [cytosol] ⇌ isobutanol [mitochondrion]. isobutyl alcohol transport, no gene assigned.
- L-alanine [mitochondrion] → L-alanine [cytosol]. L-alanine transport, no gene assigned.
- L-arabinitol [extracellular space] ⇌ L-arabinitol [cytosol]. L-arabinitol transport, no gene assigned.
- L-arabinose [extracellular space] ⇌ L-arabinose [cytosol]. L-arabinoase transport, no gene assigned.
- (R)-carnitine [mitochondrion] → (R)-carnitine [cytosol]. L-carnitine transport, no gene assigned.
- erythro-4-hydroxy-L-glutamic acid [cytosol] ⇌ erythro-4-hydroxy-L-glutamic acid [mitochondrion]. L-erythro-4-hydroxyglutamate transport, no gene assigned.
- erythro-4-hydroxy-L-glutamic acid [cytosol] ⇌ erythro-4-hydroxy-L-glutamic acid [compartment p]. L-erythro-4-hydroxyglutamate transport, no gene assigned.
- L-homoserine [extracellular space] ⇌ L-homoserine [cytosol]. L-homoserine transport, no gene assigned.
- L-isoleucine [mitochondrion] → L-isoleucine [cytosol]. L-isoleucine transport, no gene assigned.
- L-glucitol [extracellular space] ⇌ L-glucitol [cytosol]. L-sorbitol transport, no gene assigned.
- L-sorbose [extracellular space] ⇌ L-sorbose [cytosol]. L-sorbose transport, no gene assigned.
- mannan [cytosol] ⇌ mannan [er]. mannan transport, no gene assigned.
- L-methionine [mitochondrion] → L-methionine [cytosol]. methionine transport, no gene assigned.
- mannosylinositol phosphorylceramide A (C24) [Golgi] [Golgi apparatus] ⇌ mannosylinositol phosphorylceramide A (C24) [er]. MIPC transport, no gene assigned.
- mannosylinositol phosphorylceramide B (C24) [Golgi] [Golgi apparatus] ⇌ mannosylinositol phosphorylceramide B (C24) [er]. MIPC transport, no gene assigned.
- mannosylinositol phosphorylceramide B' (C24) [Golgi] [Golgi apparatus] ⇌ mannosylinositol phosphorylceramide B' (C24) [er]. MIPC transport, no gene assigned.
- mannosylinositol phosphorylceramide C (C24) [Golgi] [Golgi apparatus] ⇌ mannosylinositol phosphorylceramide C (C24) [er]. MIPC transport, no gene assigned.
- mannosylinositol phosphorylceramide D (C24) [Golgi] [Golgi apparatus] ⇌ mannosylinositol phosphorylceramide D (C24) [er]. MIPC transport, no gene assigned.
- mannosylinositol phosphorylceramide A (C26) [Golgi] [Golgi apparatus] ⇌ mannosylinositol phosphorylceramide A (C26) [er]. MIPC transport, no gene assigned.
- mannosylinositol phosphorylceramide B (C26) [Golgi] [Golgi apparatus] ⇌ mannosylinositol phosphorylceramide B (C26) [er]. MIPC transport, no gene assigned.
- mannosylinositol phosphorylceramide B' (C26) [Golgi] [Golgi apparatus] ⇌ mannosylinositol phosphorylceramide B' (C26) [er]. MIPC transport, no gene assigned.
- mannosylinositol phosphorylceramide C (C26) [Golgi] [Golgi apparatus] ⇌ mannosylinositol phosphorylceramide C (C26) [er]. MIPC transport, no gene assigned.
- mannosylinositol phosphorylceramide D (C26) [Golgi] [Golgi apparatus] ⇌ mannosylinositol phosphorylceramide D (C26) [er]. MIPC transport, no gene assigned.
- NADP(+) [cytosol] ⇌ NADP(+) [er]. NADP(+) transport, no gene assigned.
- NADPH [cytosol] ⇌ NADPH [er]. NADPH transport, no gene assigned.
- ammonium [cytosol] ⇌ ammonium [mitochondrion]. NH3 transport, no gene assigned.
- nicotinamide [cytosol] ⇌ nicotinamide [nucleus]. nicotinamide diffusion, no gene assigned.
- NMN [extracellular space] → NMN [cytosol]. NMN transport, no gene assigned.
- NMN [cytosol] ⇌ NMN [nucleus]. NMN transport, no gene assigned.
- NMN [cytosol] ⇌ NMN [compartment p]. NMN transport, no gene assigned.
- oxygen [cytosol] ⇌ oxygen [er]. O2 transport, no gene assigned.
- oxygen [cytosol] ⇌ oxygen [mitochondrion]. O2 transport, no gene assigned.
- oxygen [extracellular space] ⇌ oxygen [cytosol]. O2 transport, no gene assigned.
- oxygen [cytosol] ⇌ oxygen [compartment p]. O2 transport, no gene assigned.
- stearate [extracellular space] ⇌ stearate [cytosol]. octadecanoate (n-C18:0) transport, no gene assigned.
- stearate [cytosol] ⇌ stearate [compartment p]. octadecanoate (n-C18:0) transport, no gene assigned.
- stearate [cytosol] ⇌ stearate [erm]. stearate transport, cytoplasm-ER membrane, no gene assigned.
- stearate [cytosol] ⇌ stearate [lp]. octadecanoate (n-C18:0) transport, cytoplasm-lipid particle, no gene assigned.
- stearate [ce] ⇌ stearate [cytosol]. stearate transport, cell envelope-cytoplasm, no gene assigned.
- stearate [mitochondrial membrane] ⇌ stearate [cytosol]. stearate transport, mitochondrial membrane-cytoplasm, no gene assigned.
- oxaloacetate [cytosol] ⇌ oxaloacetate [extracellular space]. oxaloacetate transport, no gene assigned.
- glutathione disulfide [extracellular space] → glutathione disulfide [cytosol]. oxidized glutathione uniport, no gene assigned.
- TRX1 disulphide [cytosol] ⇌ TRX1 disulphide [compartment p]. oxidized thioredoxin transport, no gene assigned.
- palmitoyl-CoA [cytosol] ⇌ palmitoyl-CoA [er]. palmitoyl-CoA transport, no gene assigned.
- pantetheine 4'-phosphate [cytosol] ⇌ pantetheine 4'-phosphate [mitochondrion]. panthetheine 4'-phosphate transport, no gene assigned.
- adenosine 3',5'-bismonophosphate [extracellular space] ⇌ adenosine 3',5'-bismonophosphate [cytosol]. PAP uniport, no gene assigned.
- adenosine 3',5'-bismonophosphate [cytosol] ⇌ adenosine 3',5'-bismonophosphate [mitochondrion]. adenosine 3',5'-bisphosphate transport, no gene assigned.
- phenylacetaldehyde [cytosol] ⇌ phenylacetaldehyde [extracellular space]. phenylacetaldehyde transport, no gene assigned.
- phenylacetaldehyde [cytosol] ⇌ phenylacetaldehyde [mitochondrion]. phenylacetaldehyde transport, no gene assigned.
- phosphate [cytosol] ⇌ phosphate [vacuole]. phosphate transport, no gene assigned.
- protoporphyrinogen [cytosol] ⇌ protoporphyrinogen [mitochondrion]. protoporphyrinogen IX transport, no gene assigned.
- PRPP [cytosol] ⇌ PRPP [mitochondrion]. PRPP transport, no gene assigned.
- diphosphate [cytosol] ⇌ diphosphate [mitochondrion]. pyrophosphate transport, no gene assigned.
- quinolinate [cytosol] ⇌ quinolinate [mitochondrion]. quinolinate transport, no gene assigned.
- TRX1 [cytosol] ⇌ TRX1 [compartment p]. reduced thioredoxin transport, no gene assigned.
- riboflavin [extracellular space] → riboflavin [cytosol]. riboflavin transport, no gene assigned.
- riboflavin [cytosol] → riboflavin [mitochondrion]. riboflavin transport, no gene assigned.
- D-ribose [extracellular space] → D-ribose [cytosol]. ribose transporter, no gene assigned.
- S-adenosyl-L-homocysteine [cytosol] ⇌ S-adenosyl-L-homocysteine [mitochondrion]. S-adenosyl-L-homocysteine transport, no gene assigned.
- squalene [cytosol] ⇌ squalene [er]. squalene transport, no gene assigned.
- (S)-2,3-epoxysqualene [er] ⇌ (S)-2,3-epoxysqualene [cytosol]. squalene-2,3-epoxide transport, no gene assigned.
- succinate [extracellular space] ⇌ succinate [cytosol]. succinate transport, no gene assigned.
- phosphate [mitochondrion] + succinate [cytosol] → phosphate [cytosol] + succinate [mitochondrion]. succinate transport, no gene assigned.
- fumarate [mitochondrion] + succinate [cytosol] → fumarate [cytosol] + succinate [mitochondrion]. succinate-fumarate transport, no gene assigned.
- thymidine [extracellular space] → thymidine [cytosol]. thymidine transport, no gene assigned.
- trehalose [cytosol] ⇌ trehalose [vacuole]. trehalose vacuolar transport, no gene assigned.
- tryptophol [cytosol] ⇌ tryptophol [extracellular space]. tryptophol transport, no gene assigned.
- tryptophol [cytosol] ⇌ tryptophol [mitochondrion]. tryptophol transport, no gene assigned.
- H2O [cytosol] ⇌ H2O [er]. water diffusion, no gene assigned.
- H2O [cytosol] ⇌ H2O [Golgi] [Golgi apparatus]. water diffusion, no gene assigned.
- H2O [cytosol] ⇌ H2O [mitochondrion]. water diffusion, no gene assigned.
- H2O [cytosol] ⇌ H2O [nucleus]. water diffusion, no gene assigned.
- H2O [cytosol] ⇌ H2O [compartment p]. water diffusion, no gene assigned.
- H2O [cytosol] ⇌ H2O [vacuole]. water diffusion, no gene assigned.
- 9H-xanthine [extracellular space] ⇌ 9H-xanthine [cytosol]. xanthine transport, no gene assigned.
- xanthosine [extracellular space] → xanthosine [cytosol]. xanthosine transport, no gene assigned.
- xylitol [extracellular space] ⇌ xylitol [cytosol]. xylitol transport, no gene assigned.
- CoA [cytosol] ⇌ CoA [lp]. coenzyme A: cytoplasm to LP, no gene assigned.
- H+ [cytosol] → H+ [mitochondrion]. proton leak, no gene assigned.
- 14-demethyllanosterol [extracellular space] ⇌ 14-demethyllanosterol [cytosol]. 14-demethyllanosterol transport, no gene assigned.
- ergosta-5,7,22,24(28)-tetraen-3beta-ol [extracellular space] ⇌ ergosta-5,7,22,24(28)-tetraen-3beta-ol [cytosol]. ergosta-5,7,22,24(28)-tetraen-3beta-ol transport, no gene assigned.
- ergosta-5,7,22,24(28)-tetraen-3beta-ol [cytosol] ⇌ ergosta-5,7,22,24(28)-tetraen-3beta-ol [er]. ergosta-5,6,22,24,(28)-tetraen-3beta-ol transport, no gene assigned.
- octanoate [extracellular space] ⇌ octanoate [cytosol]. octanoate (n-C8:0) transport, no gene assigned.
- octanoate [cytosol] ⇌ octanoate [compartment p]. fatty acid transport, no gene assigned.
- decanoate [extracellular space] ⇌ decanoate [cytosol]. decanoate (n-C10:0) transport, no gene assigned.